m9-EX_gal_e10.0-EX_thm_e20.0Context_Model (extrevaro/e-merlin): Valine, leucine, and isoleucine metabolism
Organism: Escherichia coli str. K-12 substr. MG1655
11 reactions and 11 genes.
The model file names no subsystems; reactions are grouped by the subsystem or pathway that their identifiers have in BiGG, VMH, KEGG or MetaCyc, so a group may be only a fragment of its pathway.

reaction | equation | compartment | EC | gene rule | PMID
DHAD1: Dihydroxy-acid dehydratase (2,3-dihydroxy-3-methylbutanoate) | (R)-2,3-Dihydroxy-3-methylbutanoate → 3-Methyl-2-oxobutanoate + H2O | cytosol | 4.2.1.9 | ilvD [b3771] | -
IPPS: 2-isopropylmalate synthase | 3-Methyl-2-oxobutanoate + Acetyl-CoA + H2O → 3-Carboxy-3-hydroxy-4-methylpentanoate + CoA + H+ | cytosol | 2.3.3.13 | leuA [b0074] | -
VALTA: Valine transaminase | 2-Oxoglutarate + L-Valine ⇌ 3-Methyl-2-oxobutanoate + L-Glutamate | cytosol | 2.6.1.42, 2.6.1.6 | ilvE [b3770] | -
VPAMTr: Valine-pyruvate aminotransferase | 3-Methyl-2-oxobutanoate + L-Alanine ⇌ Pyruvate + L-Valine | cytosol | 2.6.1.66 | avtA [b3572] | -
ACHBS: 2-aceto-2-hydroxybutanoate synthase | 2-Oxobutanoate + H+ + Pyruvate → (S)-2-Aceto-2-hydroxybutanoate + CO2 | cytosol | 2.2.1.6 | (ilvI [b0077] and ilvH [b0078]) or (ilvN [b3670] and ilvB [b3671]) | -
KARA2: Ketol-acid reductoisomerase (2-Acetolactate) | (S)-2-Aceto-2-hydroxybutanoate + H+ + NADPH ⇌ (R)-2,3-Dihydroxy-3-methylpentanoate + NADP+ | cytosol | 1.1.1.86 | ilvC [b3774] | -
DHAD2: Dihydroxy-acid dehydratase (2,3-dihydroxy-3-methylpentanoate) | (R)-2,3-Dihydroxy-3-methylpentanoate → (S)-3-Methyl-2-oxopentanoate + H2O | cytosol | 4.2.1.9 | ilvD [b3771] | -
ILETA: Isoleucine transaminase | 2-Oxoglutarate + L-Isoleucine ⇌ (S)-3-Methyl-2-oxopentanoate + L-Glutamate | cytosol | 2.6.1.42 | ilvE [b3770] | -
ACLS: Acetolactate synthase | H+ + 2 Pyruvate → (S)-2-Acetolactate + CO2 | cytosol | 2.2.1.6 | (ilvI [b0077] and ilvH [b0078]) or (ilvN [b3670] and ilvB [b3671]) | -
KARA1: Ketol-acid reductoisomerase (2,3-dihydroxy-3-methylbutanoate) | (R)-2,3-Dihydroxy-3-methylbutanoate + NADP+ ⇌ (S)-2-Acetolactate + H+ + NADPH | cytosol | 1.1.1.383, 1.1.1.86 | ilvC [b3774] | -
THRD_L: L-threonine deaminase | L-Threonine → 2-Oxobutanoate + Ammonium | cytosol | 4.3.1.19 | tdcB [b3117] or ilvA [b3772] | -